One subsystem of KBase model GCF_000817955.1, a genome-scale metabolic model of Geobacter pickeringii: 8 reactions and 7 genes.
The model file names no subsystems; reactions are grouped by the subsystem or pathway that their identifiers have in BiGG, VMH, KEGG or MetaCyc, so a group may be only a fragment of its pathway.

1. acetyl-CoA:3-methyl-2-oxobutanoate C-acetyltransferase (thioester-hydrolysing, carboxymethyl-forming), EC 2.3.3.13, 4.1.3.12
   H2O + Acetyl-CoA + 3-Methyl-2-oxobutanoate → CoA + H+ + 2-Isopropylmalate  (cytosol)
   Genes: GPICK_RS06080 and GPICK_RS04625
   KEGG R01213

2. 2-Isopropylmalate hydro-lyase, EC 4.2.1.33
   2-Isopropylmalate ⇌ H2O + 2-Isopropylmaleate  (cytosol)
   Genes: GPICK_RS06100 or GPICK_RS06095 or (GPICK_RS06100 and GPICK_RS06095)
   KEGG R03968

3. 3-Isopropylmalate hydro-lyase, EC 4.2.1.33
   3-Isopropylmalate ⇌ H2O + 2-Isopropylmaleate  (cytosol)
   Genes: GPICK_RS06100 or GPICK_RS06095 or (GPICK_RS06100 and GPICK_RS06095)
   KEGG R04001

4. (S)-2-Aceto-2-hydroxybutanoate:NADP+ oxidoreductase (isomerizing), EC 1.1.1.86, 5.4.99.3
   2-Aceto-2-hydroxybutanoate ⇌ (R)-3-Hydroxy-3-methyl-2-oxopentanoate  (cytosol)
   Genes: GPICK_RS06065
   KEGG R05069

5. (R)-2,3-Dihydroxy-3-methylpentanoate:NADP+ oxidoreductase (isomerizing), EC 1.1.1.86
   NADP + 2,3-Dihydroxy-3-methylvalerate ⇌ NADPH + H+ + (R)-3-Hydroxy-3-methyl-2-oxopentanoate  (cytosol)
   Genes: GPICK_RS06065
   KEGG R05068

6. 3-Isopropylmalate:NAD+ oxidoreductase, EC 1.1.1.85
   NAD + 3-Isopropylmalate ⇌ NADH + H+ + 2-isopropyl-3-oxosuccinate  (cytosol)
   Genes: GPICK_RS03190
   KEGG R04426

7. (R)-2,3-Dihydroxy-3-methylpentanoate hydro-lyase, EC 4.2.1.9
   2,3-Dihydroxy-3-methylvalerate → H2O + 3MOP  (cytosol)
   Genes: GPICK_RS06050
   KEGG R05070

8. (R)-2,3-Dihydroxy-3-methylbutanoate:NADP+ oxidoreductase (isomerizing), EC 1.1.1.86
   NADP + 2,3-Dihydroxy-isovalerate ⇌ NADPH + H+ + 2-Oxo-3-hydroxyisovalerate  (cytosol)
   Genes: GPICK_RS06065
   KEGG R04440

Genes: GPICK_RS06080, GPICK_RS04625, GPICK_RS06065, GPICK_RS06100, GPICK_RS06095, GPICK_RS03190, GPICK_RS06050

Subsystem: Valine, leucine and isoleucine biosynthesis